Lysine metabolism in Leyella stercorea DSM 18206
Subsystem of Prevotella_stercorea_DSM_18206 (opencobra/cobratoolbox), a genome-scale metabolic model of Leyella stercorea DSM 18206. It holds 5 reactions and 3 genes.

1. L,L-diaminopimelate aminotransferase
   LL-2,6-Diaminoheptanedioate + 2-Oxoglutarate <=> H+ + H2O + 2,3,4,5-Tetrahydrodipicolinate + L-glutamate(1-)  (cytosol)
   Genes: g.23116.CDS.1603

2. Dihydrodipicolinate reductase (NADPH), reversible
   H+ + NADPH + 2,3-Dihydrodipicolinate <=> 2,3,4,5-Tetrahydrodipicolinate + NADP+  (cytosol)

3. diaminopimelate epimerase, EC 5.1.1.7
   LL-2,6-Diaminoheptanedioate <=> meso-2,6-Diaminoheptanedioate  (cytosol)
   Genes: g.23116.CDS.1531

4. diaminopimelate decarboxylase, EC 4.1.1.20
   H+ + meso-2,6-Diaminoheptanedioate => CO2 + L-lysinium(1+)  (cytosol)
   Genes: g.23116.CDS.1348

5. L-2-Amino-6-oxopimelate conversion to 2,3,4,5-Tetrahydrodipicolinate (spontaneous)
   L-2-Amino-6-oxopimelate => H+ + H2O + 2,3,4,5-Tetrahydrodipicolinate  (cytosol)

Genes: g.23116.CDS.1603, g.23116.CDS.1348, g.23116.CDS.1531